One subsystem of Model Exported from COBRA Toolbox (hongzhonglu/yeast_GEM_multi_omics_analysis), a genome-scale metabolic model of Saccharomyces cerevisiae S288C: 72 reactions and 3 genes.

- laurate (s_1065) <=> laurate (s_2832) in the cytoplasm. laurate transport, cytoplasm-ER membrane, no gene assigned.
- myristate (s_1161) <=> myristate (s_2835) in the cytoplasm. myristate transport, cytoplasm-ER membrane, no gene assigned.
- palmitate (s_1286) <=> palmitate (s_2836) in the cytoplasm. palmitate transport, cytoplasm-ER membrane, no gene assigned.
- palmitoleate (s_1293) <=> palmitoleate (s_2837) in the cytoplasm. palmitoleate transport, cytoplasm-ER membrane, no gene assigned.
- stearate (s_1449) <=> stearate (s_2838) in the cytoplasm. stearate transport, cytoplasm-ER membrane, no gene assigned.
- oleate (s_1260) <=> oleate (s_2839) in the cytoplasm. oleate transport, cytoplasm-ER membrane, no gene assigned.
- malonyl-CoA (s_1101) <=> malonyl-CoA (s_2782) in the cytoplasm. malonyl-CoA transport, cytoplasm-ER membrane, no gene assigned.
- lauroyl-CoA (s_1073) <=> lauroyl-CoA (s_2781) in the cytoplasm. lauroyl-CoA transport, cytoplasm-ER membrane, no gene assigned.
- myristoyl-CoA (s_1176) <=> myristoyl-CoA (s_2787) in the cytoplasm. myristoyl-CoA transport, cytoplasm-ER membrane, no gene assigned.
- palmitoyl-CoA (s_1302) <=> palmitoyl-CoA (s_2789) in the cytoplasm. palmitoyl-CoA transport, cytoplasm-ER membrane, no gene assigned.
- palmitoleoyl-CoA(4-) (s_2877) <=> palmitoleoyl-CoA(4-) (s_2819) in the cytoplasm. palmitoleoyl-CoA transport, cytoplasm-ER membrane, no gene assigned.
- stearoyl-CoA (s_1454) <=> stearoyl-CoA (s_2791) in the cytoplasm. stearoyl-CoA transport, cytoplasm-ER membrane, no gene assigned.
- oleoyl-CoA (s_1262) <=> oleoyl-CoA (s_2821) in the cytoplasm. oleoyl-CoA transport, cytoplasm-ER membrane, no gene assigned.
- icosanoyl-CoA (s_2878) <=> icosanoyl-CoA (s_2793) in the cytoplasm. icosanoyl-CoA transport, cytoplasm-ER membrane, no gene assigned.
- docosanoyl-CoA (s_2880) <=> docosanoyl-CoA (s_2795) in the cytoplasm. docosanoyl-CoA transport, cytoplasm-ER membrane, no gene assigned.
- tetracosanoyl-CoA (s_1479) <=> tetracosanoyl-CoA (s_2797) in the cytoplasm. tetracosanoyl-CoA transport, cytoplasm-ER membrane, no gene assigned.
- hexacosanoyl-CoA (s_0816) <=> hexacosanoyl-CoA (s_2816) in the cytoplasm. hexacosanoyl-CoA transport, cytoplasm-ER membrane, no gene assigned.
- H+ (s_0794) <=> H+ (s_2783) in the cytoplasm. H+ transport, cytoplasm-ER membrane, no gene assigned.
- H2O (s_0803) <=> H2O (s_2808) in the cytoplasm. H2O transport, cytoplasm-ER membrane, encoded by AQY2 [YLL052C] or AQY1 [YPR192W].
- carbon dioxide (s_0456) <=> carbon dioxide (s_2784) in the cytoplasm. CO2 transport, cytoplasm-ER membrane, no gene assigned.
- coenzyme A (s_0529) <=> coenzyme A (s_2785) in the cytoplasm. coenzyme A transport, cytoplasm-ER membrane, no gene assigned.
- NADPH (s_1212) <=> NADPH (s_2799) in the cytoplasm. NADPH transport, cytoplasm-ER membrane, no gene assigned.
- NADP(+) (s_1207) <=> NADP(+) (s_2800) in the cytoplasm. NADP(+) transport, cytoplasm-ER membrane, no gene assigned.
- oxygen (s_1275) <=> oxygen (s_2817) in the cytoplasm. O2 transport, cytoplasm-ER membrane, no gene assigned.
- NADH (s_1203) <=> NADH (s_2818) in the cytoplasm. NADH transport, cytoplasm-ER membrane, no gene assigned.
- NAD (s_1198) <=> NAD (s_2820) in the cytoplasm. NAD transport, cytoplasm-ER membrane, no gene assigned.
- glycerol 3-phosphate (s_0767) <=> glycerol 3-phosphate (s_2934) in the cytoplasm. glycerol 3-phosphate transport, cytoplasm-ER membrane, no gene assigned.
- dihydroxyacetone phosphate (s_0629) <=> dihydroxyacetone phosphate (s_2939) in the cytoplasm. dihydroxyacetone phosphate transport, cytoplasm-ER membrane, no gene assigned.
- diphosphate (s_0633) <=> diphosphate (s_2834) in the cytoplasm. diphosphate transport, cytoplasm-ER membrane, no gene assigned.
- phosphate (s_1322) <=> phosphate (s_2966) in the cytoplasm. phosphate transport, cytoplasm-ER membrane, no gene assigned.
- CTP (s_0539) <=> CTP (s_3083) in the cytoplasm. CTP transport, cytoplasm-ER membrane, no gene assigned.
- CDP (s_0467) <=> CDP (s_3215) in the cytoplasm. CDP transport, cytoplasm-ER membrane, no gene assigned.
- CMP (s_0526) <=> CMP (s_3108) in the cytoplasm. CMP transport, cytoplasm-ER membrane, no gene assigned.
- CDP-ethanolamine (s_0474) <=> CDP-ethanolamine (s_3216) in the cytoplasm. CDP-ethanolamine transport, cytoplasm-ER membrane, no gene assigned.
- CDP-choline (s_0469) <=> CDP-choline (s_3217) in the cytoplasm. CDP-choline transport, cytoplasm-ER membrane, no gene assigned.
- ATP (s_0434) <=> ATP (s_2831) in the cytoplasm. ATP transport, cytoplasm-ER membrane, no gene assigned.
- AMP (s_0423) <=> AMP (s_2833) in the cytoplasm. AMP transport, cytoplasm-ER membrane, no gene assigned.
- L-serine (s_1039) <=> L-serine (s_3107) in the cytoplasm. L-serine transport, cytoplasm-ER membrane, encoded by GAP1 [YKR039W].
- myo-inositol (s_1153) <=> myo-inositol (s_3117) in the cytoplasm. myo-inositol transport, cytoplasm-ER membrane, no gene assigned.
- S-adenosyl-L-methionine (s_1416) <=> S-adenosyl-L-methionine (s_3182) in the cytoplasm. S-adenosyl-L-methionine transport, cytoplasm-ER membrane, no gene assigned.
- S-adenosyl-L-homocysteine (s_1413) <=> S-adenosyl-L-homocysteine (s_3183) in the cytoplasm. S-adenosyl-L-homocysteine transport, cytoplasm-ER membrane, no gene assigned.
- episterol (s_0657) <=> episterol (s_3432) in the cytoplasm. episterol transport, cytoplasm-ER membrane, no gene assigned.
- fecosterol (s_0700) <=> fecosterol (s_3435) in the cytoplasm. fecosterol transport, cytoplasm-ER membrane, no gene assigned.
- lanosterol (s_1059) <=> lanosterol (s_3438) in the cytoplasm. lanosterol transport, cytoplasm-ER membrane, no gene assigned.
- ergosterol (s_0666) <=> ergosterol (s_3441) in the cytoplasm. ergosterol transport, cytoplasm-ER membrane, no gene assigned.
- zymosterol (s_1569) <=> zymosterol (s_3444) in the cytoplasm. zymosterol transport, cytoplasm-ER membrane, no gene assigned.
- diglyceride (1-16:0, 2-16:1) (s_3497) <=> diglyceride (1-16:0, 2-16:1) (s_2967) in the cytoplasm. diglyceride (1-16:0, 2-16:1) transport, cytoplasm-ER membrane, no gene assigned.
- diglyceride (1-16:1, 2-16:1) (s_3500) <=> diglyceride (1-16:1, 2-16:1) (s_2969) in the cytoplasm. diglyceride (1-16:1, 2-16:1) transport, cytoplasm-ER membrane, no gene assigned.
- diglyceride (1-18:0, 2-16:1) (s_3502) <=> diglyceride (1-18:0, 2-16:1) (s_2971) in the cytoplasm. diglyceride (1-18:0, 2-16:1) transport, cytoplasm-ER membrane, no gene assigned.
- diglyceride (1-18:1, 2-16:1) (s_3504) <=> diglyceride (1-18:1, 2-16:1) (s_2973) in the cytoplasm. diglyceride (1-18:1, 2-16:1) transport, cytoplasm-ER membrane, no gene assigned.
- diglyceride (1-16:0, 2-18:1) (s_3506) <=> diglyceride (1-16:0, 2-18:1) (s_2968) in the cytoplasm. diglyceride (1-16:0, 2-18:1) transport, cytoplasm-ER membrane, no gene assigned.
- diglyceride (1-16:1, 2-18:1) (s_3508) <=> diglyceride (1-16:1, 2-18:1) (s_2970) in the cytoplasm. diglyceride (1-16:1, 2-18:1) transport, cytoplasm-ER membrane, no gene assigned.
- diglyceride (1-18:0, 2-18:1) (s_3510) <=> diglyceride (1-18:0, 2-18:1) (s_2972) in the cytoplasm. diglyceride (1-18:0, 2-18:1) transport, cytoplasm-ER membrane, no gene assigned.
- diglyceride (1-18:1, 2-18:1) (s_3512) <=> diglyceride (1-18:1, 2-18:1) (s_2974) in the cytoplasm. diglyceride (1-18:1, 2-18:1) transport, cytoplasm-ER membrane, no gene assigned.
- 1-phosphatidyl-1D-myo-inositol (1-16:0, 2-16:1) (s_3545) <=> 1-phosphatidyl-1D-myo-inositol (1-16:0, 2-16:1) (s_3118) in the cytoplasm. 1-phosphatidyl-1D-myo-inositol (1-16:0, 2-16:1) transport, cytoplasm-ER membrane, no gene assigned.
- 1-phosphatidyl-1D-myo-inositol (1-16:1, 2-16:1) (s_3547) <=> 1-phosphatidyl-1D-myo-inositol (1-16:1, 2-16:1) (s_3119) in the cytoplasm. 1-phosphatidyl-1D-myo-inositol (1-16:1, 2-16:1) transport, cytoplasm-ER membrane, no gene assigned.
- 1-phosphatidyl-1D-myo-inositol (1-18:0, 2-16:1) (s_3549) <=> 1-phosphatidyl-1D-myo-inositol (1-18:0, 2-16:1) (s_3120) in the cytoplasm. 1-phosphatidyl-1D-myo-inositol (1-18:0, 2-16:1) transport, cytoplasm-ER membrane, no gene assigned.
- 1-phosphatidyl-1D-myo-inositol (1-18:1, 2-16:1) (s_3551) <=> 1-phosphatidyl-1D-myo-inositol (1-18:1, 2-16:1) (s_3121) in the cytoplasm. 1-phosphatidyl-1D-myo-inositol (1-18:1, 2-16:1) transport, cytoplasm-ER membrane, no gene assigned.
- 1-phosphatidyl-1D-myo-inositol (1-16:0, 2-18:1) (s_3553) <=> 1-phosphatidyl-1D-myo-inositol (1-16:0, 2-18:1) (s_3122) in the cytoplasm. 1-phosphatidyl-1D-myo-inositol (1-16:0, 2-18:1) transport, cytoplasm-ER membrane, no gene assigned.
- 1-phosphatidyl-1D-myo-inositol (1-16:1, 2-18:1) (s_3555) <=> 1-phosphatidyl-1D-myo-inositol (1-16:1, 2-18:1) (s_3123) in the cytoplasm. 1-phosphatidyl-1D-myo-inositol (1-16:1, 2-18:1) transport, cytoplasm-ER membrane, no gene assigned.
- 1-phosphatidyl-1D-myo-inositol (1-18:0, 2-18:1) (s_3557) <=> 1-phosphatidyl-1D-myo-inositol (1-18:0, 2-18:1) (s_3124) in the cytoplasm. 1-phosphatidyl-1D-myo-inositol (1-18:0, 2-18:1) transport, cytoplasm-ER membrane, no gene assigned.
- 1-phosphatidyl-1D-myo-inositol (1-18:1, 2-18:1) (s_3559) <=> 1-phosphatidyl-1D-myo-inositol (1-18:1, 2-18:1) (s_3125) in the cytoplasm. 1-phosphatidyl-1D-myo-inositol (1-18:1, 2-18:1) transport, cytoplasm-ER membrane, no gene assigned.
- sn-glycero-3-phosphocholine (s_3447) <=> sn-glycero-3-phosphocholine (s_1433) in the cytoplasm. sn-glycero-3-phosphocholine transport, ER membrane-cytoplasm, no gene assigned.
- ergosterol ester backbone (s_3709) <=> ergosterol ester backbone (s_0672) in the cytoplasm. ergosterol ester transport, ER membrane-cytoplasm, no gene assigned. pseudo-reaction part of the SLIMEr formalism (PR #112); units in mg/gDWh
- phosphatidyl-L-serine backbone (s_3710) <=> phosphatidyl-L-serine backbone (s_1337) in the cytoplasm. phosphatidyl-L-serine transport, ER membrane-cytoplasm, no gene assigned. pseudo-reaction part of the SLIMEr formalism (PR #112); units in mg/gDWh
- phosphatidylcholine backbone (s_3711) <=> phosphatidylcholine backbone (s_1346) in the cytoplasm. phosphatidylcholine transport, ER membrane-cytoplasm, no gene assigned. pseudo-reaction part of the SLIMEr formalism (PR #112); units in mg/gDWh
- phosphatidylethanolamine backbone (s_3712) <=> phosphatidylethanolamine backbone (s_1351) in the cytoplasm. phosphatidylethanolamine transport, ER membrane-cytoplasm, no gene assigned. pseudo-reaction part of the SLIMEr formalism (PR #112); units in mg/gDWh
- triglyceride backbone (s_3713) <=> triglyceride backbone (s_1524) in the cytoplasm. triglyceride transport, ER membrane-cytoplasm, no gene assigned. pseudo-reaction part of the SLIMEr formalism (PR #112); units in mg/gDWh
- phosphatidate backbone (s_3730) => phosphatidate backbone (s_3731) in the cytoplasm. phosphatidate transport, no gene assigned. pseudo-reaction part of the SLIMEr formalism (PR #112); units in mg/gDWh
- diglyceride backbone (s_3732) => diglyceride backbone (s_3733) in the cytoplasm. diglyceride transport, no gene assigned. pseudo-reaction part of the SLIMEr formalism (PR #112); units in mg/gDWh
- sn-2-acyl-1-lysophosphatidylinositol backbone (s_3734) => sn-2-acyl-1-lysophosphatidylinositol backbone (s_3735) in the cytoplasm. sn-2-acyl-1-lysophosphatidylinositol transport, no gene assigned. pseudo-reaction part of the SLIMEr formalism (PR #112); units in mg/gDWh
- ATP (s_0434) + ADP (s_3987) <=> ADP (s_0394) + ATP (s_2831) in the cytoplasm. ATP transport, no gene assigned.

Subsystem: Transport [c, erm]